Pathway: Sulfur relay system - Corynebacterium pseudotuberculosis P54B96
KEGG pathway cpp04122
Organism: Corynebacterium pseudotuberculosis P54B96 (Prokaryotes > Bacteria > Actinomycetota > Corynebacterium)
Derived from the reference map by orthology, which does not show that the pathway is active here.
Class: Genetic Information Processing > Folding, sorting and degradation

Ubiquitin and ubiquitin-like proteins (Ubls) are signalling messengers that control many cellular functions, such as cell proliferation, apoptosis, and DNA repair. It is suggested that Ub-protein modification evolved from prokaryotic sulfurtransfer systems. Molybdenum cofactor (Moco) and thiamin are sulfur-containing cofactors whose biosynthesis includes a key sulfur transfer step that uses unique sulfur carrier proteins, MoaD and ThiS. Ubiquitin, MoaD, and ThiS are all structurally related proteins whose C-termini are activated through adenylation by homologous E1-like enzymes. s2T biosynthesis may share similar chemistry with Moco and thiamin synthesis. In Saccharomyces cerevisiae, Urm1 and Uba4 function as part of a ubl protein conjugation system, though they have sequence homology to bacterial sulfur-transfer enzymes and the ability to function in sulfur transfer.

[Interactions and regulation (reference wiring, genes placed by orthology)]
* nifS activates sseB/cysA.

[Genes]
* nifS (CpP54B96_0875): Cysteine desulfurase [K04487; EC 2.8.1.7]
* sseB (CpP54B96_1896): Thiosulfate sulfurtransferase sseB [K01011; EC 2.8.1.1, 2.8.1.2]
* cysA (CpP54B96_0484): Thiosulfate sulfurtransferase [K01011; EC 2.8.1.1, 2.8.1.2]
* mnmA (CpP54B96_0877): tRNA (5-methyl aminomethyl-2-thiouridylate)-methyltransferase [K00566; EC 2.8.1.13]
